MGYG000318321.gff (ParkinsonLab/ChickenGIT_modeling): chitin degradation II (Vibrio)
Organism: an organism or community that the file does not name
8 reactions and 3 genes.

1. chitobiose N-acetylglucosaminohydrolase (rxn00016_c0), EC 3.2.1.52, 3.2.1.29, 3.2.1.30
   H2O + Chitobiose => 2 N-Acetyl-D-glucosamine  (cytosol)
   Genes: MGYG000318321_2_8515_9948 or MGYG000318321_30_13356_14579 or MGYG000318321_6_17361_18872

2. beta-D-Galactosyl-1,4-beta-D-glucosylceramide N-acetylhexosaminohydrolase (rxn02495_c0), EC 3.2.1.52, 3.2.1.29, 3.2.1.30
   H2O + GA2 => LacCer + N-Acetyl-D-chondrosamine  (cytosol)
   Genes: MGYG000318321_2_8515_9948 or MGYG000318321_30_13356_14579 or MGYG000318321_6_17361_18872

3. Trihexosylceramide N-acetylhexosaminohydrolase (rxn02922_c0), EC 3.2.1.52, 3.2.1.29, 3.2.1.30
   H2O + Globoside => N-Acetyl-D-chondrosamine + Trihexosylceramide  (cytosol)
   Genes: MGYG000318321_2_8515_9948 or MGYG000318321_30_13356_14579 or MGYG000318321_6_17361_18872

4. N-Acetyl-D-galactosaminyl-(N-acetylneuraminyl)-D-galactosyl-D- glucosylceramide N-acetylhexosaminohydrolase (rxn06737_c0), EC 3.2.1.52, 3.2.1.29, 3.2.1.30
   H2O + GM2 => N-Acetyl-D-chondrosamine + GM3  (cytosol)
   Genes: MGYG000318321_2_8515_9948 or MGYG000318321_30_13356_14579 or MGYG000318321_6_17361_18872

5. chitobiose N-acetylglucosaminohydrolase (rxn15005_c0), EC 3.2.1.52, 3.2.1.29, 3.2.1.30
   H2O + Chitobiose => 2 N-Acetyl-beta-D-glucosamine  (cytosol)
   Genes: MGYG000318321_2_8515_9948 or MGYG000318321_30_13356_14579 or MGYG000318321_6_17361_18872

6. beta-D-Galactosyl-1,4-beta-D-glucosylceramide N-acetylhexosaminohydrolase (rxn15406_c0), EC 3.2.1.52, 3.2.1.29, 3.2.1.30
   H2O + GA2 => LacCer + N-Acetyl-beta-D-galactosamine  (cytosol)
   Genes: MGYG000318321_2_8515_9948 or MGYG000318321_30_13356_14579 or MGYG000318321_6_17361_18872

7. Trihexosylceramide N-acetylhexosaminohydrolase (rxn15451_c0), EC 3.2.1.52, 3.2.1.29, 3.2.1.30
   H2O + Globoside => Trihexosylceramide + N-Acetyl-beta-D-galactosamine  (cytosol)
   Genes: MGYG000318321_2_8515_9948 or MGYG000318321_30_13356_14579 or MGYG000318321_6_17361_18872

8. N-Acetyl-D-galactosaminyl-(N-acetylneuraminyl)-D-galactosyl-D- glucosylceramide N-acetylhexosaminohydrolase (rxn15478_c0), EC 3.2.1.52, 3.2.1.29, 3.2.1.30
   H2O + GM2 => GM3 + N-Acetyl-beta-D-galactosamine  (cytosol)
   Genes: MGYG000318321_2_8515_9948 or MGYG000318321_30_13356_14579 or MGYG000318321_6_17361_18872